L_lactis_310 (DriesClose/Validation-PaRMMoSaHN): glucosinolate biosynthesis from tyrosine
Organism: an organism or community that the file does not name
7 reactions and 3 genes.

- H2O + L-Cysteine -> H+ + Pyruvate + NH3 + H2S in the cytosol. L-Cysteine hydrogen-sulfide-lyase (deaminating; pyruvate-forming) (EC 4.4.1.1, 4.2.1.15), encoded by MAHDIM_00730 or MAHDIM_04655 or MAHDIM_11165. KEGG R00782; MetaNetX MNXR96994.
- H2O + L-Cystine <-> Pyruvate + NH3 + Thiocysteine in the cytosol. L-Cystine L-Cysteine-lyase (deaminating) (EC 4.4.1.1, 4.2.1.15), encoded by MAHDIM_00730 or MAHDIM_04655 or MAHDIM_11165. KEGG R02408; MetaNetX MNXR96943.
- H2O + Cystathionine -> Pyruvate + NH3 + Homocysteine in the cytosol. Cystathionine L-homocysteine-lyase (deaminating) (EC 4.4.1.13, 4.4.1.6, 4.4.1.8), encoded by MAHDIM_00730 or MAHDIM_04655.
- H2O + Selenocystathionine -> Pyruvate + NH3 + Selenohomocysteine in the cytosol. Selenocystathionine L-homocysteine-lyase (deaminating) (EC 4.4.1.13, 4.4.1.6, 4.4.1.8), encoded by MAHDIM_00730 or MAHDIM_04655. KEGG R04941; MetaNetX MNXR104316.
- H2O + H+ + S-Alkyl-L-cysteine -> Pyruvate + NH3 + Alkyl thiol in the cytosol. S-Alkyl-L-cysteine alkylthiol-lyase (deaminating) (EC 4.4.1.13, 4.4.1.6, 4.4.1.8), encoded by MAHDIM_00730 or MAHDIM_04655. KEGG R02953; MetaNetX MNXR107849.
- H2O + H+ + S-Aryl-L-cysteine -> Pyruvate + NH3 + RSH in the cytosol. RS-CH2-CH(NH3+)COO- thiol-lyase (deaminating) (EC 4.4.1.13, 4.4.1.6, 4.4.1.8), encoded by MAHDIM_00730 or MAHDIM_04655. KEGG R03528; MetaNetX MNXR108231.
- H2O + (2R)-2-azaniumyl-4-{[(2R)-2-azaniumyl-2-carboxylatoethyl]sulfanyl}butanoate -> Pyruvate + NH3 + Homocysteine in the cytosol. L-cystathionine L-homocysteine-lyase (deaminating; pyruvate-forming) (EC 4.4.1.13, 4.4.1.6, 4.4.1.8), encoded by MAHDIM_00730 or MAHDIM_04655.